Reactions with no subsystem in Neisseria gonorrhoeae
Subsystem of 485.9947 (emmamglass/PATHGENN), a genome-scale metabolic model of Neisseria gonorrhoeae. It holds 84 reactions and 88 genes.
Gene identifiers with a prefix, such as esj:SJ05684_b55300, appear to be sequence matches in KEGG and can belong to other species.

reaction | equation | compartment | EC | gene rule | PMID
rxn06429_c: NADH:(quinone-acceptor) oxidoreductase | Vitamin K + NADH + H+ <=> Reduced Vitamin K + NAD | cytosol | 1.6.5.2 | esj:SJ05684_b55300 or meth:MBMB1_1731 or nsf:FAH66_09995 or dat:HRM2_16600 | -
rxn31312_c: 2-oxoglutarate synthase | CO2 + Reducedferredoxin + H+ + Succinyl-CoA <=> 2-Oxoglutarate + Oxidizedferredoxin + CoA | cytosol | 1.2.7.3 | vdi:Vdis_2275 | -
rxn35454_c: (FeFe)-hydrogenase | 2 H+ + 2 Reducedferredoxin <=> 2 Oxidizedferredoxin + H2 | cytosol | 1.12.7.2, 1.12.99.- | thg:TCELL_1277 or emi:Emin_1130 | -
rxn31548_c: E 4 Hydroxy 3 Methylbut 2 En 1 Yl Diphosphate Oxidized Ferredoxin Oxidoreductase Hydrating | 10 H+ + 5 2-C-methyl-D-erythritol2-4-cyclodiphosphate + 2 Reducedferredoxin <=> 5 H2O + 5 1-Hydroxy-2-methyl-2-butenyl 4-diphosphate + 2 Oxidizedferredoxin | cytosol | - | - | -
rxn41598_c | 40 H2O + 40 ATP + N2 + 12 Reduced-ferredoxins <=> 40 ADP + 40 Phosphate + 2 NH3 + 26 H+ + 3 H2 + 12 Oxidized-ferredoxins | cytosol | 1.18.6.2 | - | -
rxn02875_c: N-Acetylmuramoyl-Ala amidohydrolase | N-Acetylmuramoyl-Ala + H2O <=> N-Acetyl-D-muramoate + L-Alanine | cytosol | 3.5.1.28 | ngk:NGK_1784 or non:NOS3756_29020 or roc:HF520_02550 or dwd:DSCW_07450 or rli:RLO149_c011420 or top:TOPB45_0428 | -
protein_rxn: Protein biosynthesis | 0.5 L-Alanine + 0.25 L-Arginine + 0.5 L-Asparagine + 0.5 L-Aspartate + 0.05 L-Cysteine + 0.25 L-Glutamine + 0.5 L-Glutamate + 0.5 Glycine + 0.05 L-Histidine + 0.5 L-Isoleucine + 0.5 L-Leucine + 0.5 L-Lysine + 0.25 L-Methionine + 0.5 L-Phenylalanine + 0.25 L-Proline + 0.5 L-Serine + 0.5 L-Threonine + 0.05 L-Tryptophan + 0.25 L-Tyrosine + 0.5 L-Valine + H2O + 20 ATP => Protein biosynthesis + 20 ADP + 20 Phosphate | cytosol | - | - | -
biomass_GmNeg: Biomass Reaction | 0.4 Protein biosynthesis + 0.15 RNA transcription + 0.05 DNA replication + 0.05 Lipid + 0.2 Cofactor Pool + 20 H2O + 20 ATP => Biomass + 20 ADP + 20 Phosphate | cytosol | - | - | -
rxn31528_c: Protein N6 Octanoyl Lysine Sulfur Sulfurtransferase | 2 S + Protein N6-(octanoyl)lysine + S-Adenosyl-L-methionine <=> L-Methionine + 5'-Deoxyadenosine + Protein N6-(lipoyl)lysine + H+ | cytosol | - | ngo:NGO0793 | -
rxn28381_c: Histidinol dehydrogenase | H2O + 2 NAD + L-Histidinol <=> 2 NADH + 3 H+ + L-Histidine | cytosol | 1.1.1.23 | ngo:NGO1240 | -
rxn03372_c: ATP:adenylylsulfate 3'-phosphotransferase | ATP + Adenylylselenate <=> 3'-Phosphoadenylylselenate + ADP + H+ | cytosol | 2.7.1.25 | pmob:HG718_01310 or rpa:RPA0753 or taz:TREAZ_1731 or brk:CWS35_01960 or sno:Snov_3279 | -
rxn35355_c: Glucose 6-Phosphate Dehydrogenase (G6P-A) | 6-O-phosphonato-alpha-D-glucopyranose + NADP <=> NADPH + H+ + 6-phospho-D-glucono-1-5-lactone | cytosol | 1.1.1.49 | ngo:NGO0715 | -
rxn31437_c: Nicotinate Nucleotide Pyrophosphate Phosphoribosyltransferase Carboxylating | 3 Quinolinate + H+ + 5 PRPP => 13 CO + 6 PPi + 3 Nicotinate ribonucleotide | cytosol | - | ngo:NGO1565 | -
rxn20161_c: Malate Oxidase | O2 + L-Malate => H2O2 + Oxaloacetate | cytosol | 1.1.3.3 | ngo:NGO1980 or acti:UA75_05545 or art:Arth_2549 | -
rxn32810_c: 3'(2'),5'-BISPHOSPHATE-NUCLEOTIDASE-RXN | Adenosine 3-5-bisphosphate + H2O => AMP + Phosphate | cytosol | 3.1.3.7 | dal:Dalk_2742 or ngk:NGK_0119 | -
rxn31408_c: Hydrogen Sulfide Nadp Oxidoreductase | H2S + 3 H2O + NADP <=> Sulfite + NADPH + 5 H+ | cytosol | - | rpc:RPC_0660 or ngk:NGK_1000 or ngk:NGK_1002 or ngk:NGK_1003 or nla:NLA_9880 or bmyc:DJ92_1849 | -
rxn33241_c: O3-Acetyl-L-serine acetate-lyase (adding hydrogen sulfide) | O-Acetyl-L-serine + trdrd + H2S2O3 <=> trdox + Acetate + H+ + Sulfite + L-Cysteine | cytosol | 2.5.1.47, 2.5.1.49 | pfla:Pflav_073950 or salo:EF888_15515 or ngk:NGK_0494 | -
rxn06485_c: tRNA-guanine:queuine tRNA-ribosyltransferase | Base Q + tRNA guanine <=> tRNA queuine + Guanine | cytosol | 2.4.2.29 | psf:PSE_3210 or ngk:NGK_0442 | -
rxn33884_c: Cytochrome C Oxidase | O2 + 4 H+ + 4 Cytochrome c2+ <=> 2 H2O + 4 Cytochrome c3+ | cytosol | 1.7.2.1, 1.9.3.1 | abs:AZOBR_p440047 or hhy:Halhy_4875 or vim:GWK91_14365 or sdn:Sden_3517 | -
rxn31385_c: Ferrocytochrome C Oxygen Oxidoreductase | 3 O2 + 12 H+ + 4 Cytochrome c2+ <=> 6 H2O + 4 Cytochrome c3+ | cytosol | - | - | -
rxn14132_c: [enzyme]-S-sulfanylcysteine:tRNA-uridine sulfurtransferase(ATP-hydrolysing) | tRNA uridine + C15812 + ATP <=> tRNA containing s2U + C15811 + PPi + AMP | cytosol | 2.8.1.4 | ngk:NGK_0298 or rxy:Rxyl_1354 | -
rxn16485_c: UDP-glucose:ditrans,octacis-undecaprenyl-phosphate glucose phosphotransferase | (2Z,6Z,10Z,14Z,18Z,22Z,26Z,30Z,34E,38E)-3,7,11,15,19,23,27,31,35,39,43-undecamethyltetratetraconta-2,6,10,14,18,22,26,30,34,38,42-undecaen-1-yl phosphate + UDP-glucose <=> alpha-D-Glucopyranosyl-diphospho-ditrans,octacis-undecaprenol + UMP | cytosol | 2.7.8.31 | met:M446_4990 | -
rxn16221_c: CTP:tRNA cytidylyltransferase | tRNA with a 3' cytidine + CTP <=> tRNA with a 3' CC + PPi + H+ | cytosol | 2.7.7.72 | ngk:NGK_1115 or bbat:Bdt_1797 | -
rxn16223_c: ATP:tRNA adenylyltransferase | tRNA with a 3' CC + ATP <=> tRNA with a 3' CCA end + PPi + H+ | cytosol | 2.7.7.72 | ngk:NGK_1115 or bbat:Bdt_1797 | -
rxn32605_c: dTDPglucose 4-epimerase | dTDPglucose <=> dTDP-galactose | cytosol | 5.1.3.2 | ngo:NGO1896 or fbt:D770_06270 or nmz:NMBNZ0533_0083 | -
rxn26310_c: Pled | 2 GTP <=> cdiGMP + 2 PPi + 2 H+ | cytosol | 2.7.7.65 | ccro:CMC5_062170 or pep:AQ505_20000 or cap:CLDAP_13880 | -
rxn08521_c: Reduced-Riboflavin:Nad+ Oxidoreductase | NADH + 2 H+ + Riboflavin <=> Reduced riboflavin + NAD | cytosol | 1.5.1.30, 1.5.1.41 | lje:BUE77_07795 or ngo:NGO0059 | -
rxn08458_c: Fadh2:Nad+ Oxidoreductase | NADH + FAD + H+ <=> NAD + FADH2 | cytosol | 1.5.1.37 | lje:BUE77_07795 or ngo:NGO0059 | -
rxn34626_c: (S)-2-Acetolactate pyruvate-lyase (carboxylating) | 2-Hydroxyethyl-ThPP + Pyruvate <=> (2S)-2-hydroxy-2-methyl-3-oxobutanoate + TPP | cytosol | 2.2.1.6 | ngo:NGO1236 or rub:GBA63_11955 or nme:NMB1576 | -
rxn31792_c: (S)-2-Aceto-2-hydroxybutanoate pyruvate-lyase (carboxylating) | 2-Oxobutyrate + 2-Hydroxyethyl-ThPP <=> 2-Aceto-2-hydroxybutanoate + TPP | cytosol | 2.2.1.6 | ngo:NGO1236 or rub:GBA63_11955 or nme:NMB1576 | -
rxn33391_c: 2-Acetolactate pyruvate-lyase (carboxylating) | Pyruvate + 2-Hydroxyethyl-ThPP <=> TPP + ALCTT | cytosol | 2.2.1.6 | ngo:NGO1236 or rub:GBA63_11955 or nme:NMB1576 | -
rxn15882_c: ATP:N-acetyl-D-glucosamine 1-phosphotransferase | ATP + N-Acetyl-beta-D-glucosamine <=> 2-acetamido-2-deoxy-1-O-phosphonato-alpha-D-glucopyranose + ADP + H+ | cytosol | 2.7.1.162 | ret:RHE_CH00029 or mro:MROS_1678 or ngo:NGO1716 | -
rxn16520_c: UDP-N-acetyl-D-glucosamine:protein-O-beta-N-acetyl-D-glucosaminyl transferase | [Protein]-L-serine + UDP-N-acetylglucosamine <=> [Protein]-3-O-(N-acetyl-D-glucosaminyl)-L-serine + UDP | cytosol | 2.4.1.255 | app:CAP2UW1_1847 | -
rxn35518_c: Aconitate Hydratase, Glyoxysome | Citrate <=> Isocitrate | cytosol | 4.2.1.3 | mhas:MHAS_02118 or afa:UZ73_16120 or ngo:NGO1231 | -
rxn06741_c: Udp-N-Acetyl-D-Galactosamine:D-Glucuronyl-N-Acetyl-1,3-Beta-D-Galactosaminylproteoglycan Beta-1,4-N-Acetylgalactosaminyltransferase | D-Glucuronyl-N-acetyl-1,3-beta-D-galactosaminylproteoglycan + UDP-N-acetyl-D-galactosamine <=> N-Acetyl-beta-D-galactosaminyl-1,4-beta-D-glucuronyl-N-acetyl-1,3- beta-D-galactosaminylproteoglycan + UDP | cytosol | 2.4.1.175 | cph:Cpha266_2341 | -
rxn07241_c: Alpha-D-Glucuronate:N-Acetyl-Beta-D-Galactosaminyl-(1->4)-Beta-D-Glucuronosyl-Proteoglycan 3-Beta-Glucuronosyltransferase | N-Acetyl-beta-D-galactosaminyl-(1->4)-beta-D- glucuronosylproteoglycan + UDPglucuronate <=> beta-D-Glucuronosyl-(1->3)-N-acetyl-beta-D-galactosaminyl-(1->4)- beta-D-glucuronosylproteoglycan + UDP | cytosol | 2.4.1.226 | cph:Cpha266_2341 | -
rxn06817_c: (5-L-Glutamyl)-Peptide:Se-Methylselenocysteine 5-Glutamyltransferase | Se-Methylselenocysteine + (5-L-Glutamyl)-peptide <=> 5-L-Glutamyl-Se-methylselenocysteine + Peptide | cytosol | 2.3.2.2 | nme:NMB1057 or ngk:NGK_0941 | -
rxn31675_c: gamma-glutamyltranspeptidase family protein | Leukotriene C4 + H2O <=> LTD4 + 2-Aminoglutaric acid | cytosol | 2.3.2.2 | nme:NMB1057 or ngk:NGK_0941 | -
rxn31443_c: Gamma Glutamyl Beta Aminopropiononitrile Amidohydrolase | 2-Aminoglutaric acid + H+ + L-3-Cyanoalanine => gamma-Glutamyl-3-aminopropiononitrile + H2O + CO2 | cytosol | - | nme:NMB1057 or ngk:NGK_0941 | -
rxn12059_c: Plastoquinol:oxidized-plastocyanin oxidoreductase | Plastoquinol-9 + 2 Oxidized plastocyanin <=> Plastoquinone A + 2 Reduced plastocyanin + 2 H+ | cytosol | 1.10.9.1 | syw:SYNW1841 | -
rxn11995_c: Plastoquinol:oxidized-plastocyanin oxidoreductase | Plastoquinol-1 + 2 Oxidized plastocyanin <=> Plastoquinone-1 + 2 H+ + 2 Reduced plastocyanin | cytosol | 1.10.9.1 | syw:SYNW1841 | -
rxn03264_c: Atp:L-Selenomethione S-Adenosyltransferase | H2O + ATP + Selenomethionine <=> Se-Adenosylselenomethionine + Phosphate + PPi + H+ | cytosol | 2.5.1.6 | ngk:NGK_0150 | -
rxn31397_c: Methanol Hydrogen Peroxide Oxidoreductase | H2O2 + Methanol => Formaldehyde + 2 H2O | cytosol | 1.11.1.21, 1.11.1.6, 1.11.1.7 | ngk:NGK_2512 | -
rxn38078_c: Dihydrolipoamide Dehydrogenase | NAD + Dihydrolipoamide <=> NADH + H+ + Lipoamide | cytosol | 1.8.1.4 | ngk:NGK_0874 or ngk:NGK_0885 or ngo:NGO0562 | -
rxn38276_c: PYRUVATEDECARB-RXN | Lipoamide + Pyruvate + H+ => CO2 + S-Acetyldihydrolipoamide | cytosol | 1.2.4.1 | ngo:NGO0565 | -
rxn30541_c: 3-Methyl-2-Oxobutanoate:Lipoamide Oxidoreductase(Decarboxylating And Acceptor-2-Methylpropanoylating) | H+ + 3-Methyl-2-oxobutanoate + Lipoamide => S-(2-Methylpropionyl)-dihydrolipoamide + CO2 | cytosol | 1.2.4.4 | sta:STHERM_c19760 | -
rxn31250_c: 2-oxoisovalerate dehydrogenase, putative / 3-methyl-2-oxobutanoate dehydrogenase, putative / branched-chain alpha-keto acid dehydrogenase E1 alpha subunit, putative | 2-Oxo-3-methylvalerate + H+ + Lipoamide <=> S-(2-Methylbutanoyl)-dihydrolipoamide + CO2 | cytosol | 1.2.4.4 | sta:STHERM_c19760 | -
rxn13976_c: tRNA containing 5-carboxymethylaminomethyl-2-thiouridine:oxygenoxidoreductase | tRNA containing cnm5s2U + H2O + O2 <=> tRNA containing 5-aminomethyl-2-thiouridine + H2O2 + Glyoxalate | cytosol | 1.5.3.- | aqs:DKK66_00210 | -
rxn14216_c: S-adenosyl-L-methionine:tRNA 5-methylaminomethyl-2-thiouridinemethyltransferase | tRNA containing 5-aminomethyl-2-thiouridine + S-Adenosyl-L-methionine <=> tRNA containing 5-methylaminomethyl-2-thiouridylate + S-Adenosyl-homocysteine + H+ | cytosol | 2.1.1.61 | aqs:DKK66_00210 | -
rxn04051_c: precorrin-6Y C5,15-methyltransferase (decarboxylating) | Cobalt-precorrin 6B + 2 S-Adenosyl-L-methionine <=> Cobalt-precorrin 8 + CO2 + 2 S-Adenosyl-homocysteine + H+ | cytosol | 2.1.1.132 | hpar:AL518_20325 or tah:SU86_006525 or step:IC006_1623 | -
rxn37889_c: 1.3.1.10-RXN | Acyl-[acyl-carrier protein] + NADP <=> trans-2,3-Dehydroacyl-[acyl-carrier protein] + NADPH + H+ | cytosol | 1.3.1.10, 1.3.1.104, 1.3.1.39 | nme:NMB0336 | -
rxn11663_c: 4-(phosphonooxy)threonine:NAD oxidoreductase | NAD + 4-(Phosphonooxy)-threonine => NADH + CO2 + 3-Amino-2-oxopropyl phosphate | cytosol | 1.1.1.262 | ngk:NGK_2488 | -
rxn06522_c: Monocarboxylic acid amide amidohydrolase | Monocarboxylic acid amide + H2O <=> NH3 + Carboxylic acid | cytosol | 3.5.1.4 | vei:Veis_0353 | -
rxn16495_c: 15-cis-phytoene:plastoquinone oxidoreductase | 2 Plastoquinone + 15-cis-Phytoene <=> (6E,10Z,12E,14E,16Z,18E,20E,22Z,26E)-2,6,10,14,19,23,27,31-octamethyldotriaconta-2,6,10,12,14,16,18,20,22,26,30-undecaene + 2 Plastoquinol | cytosol | 1.3.5.5 | sva:SVA_2656 | -
rxn32292_c: R07510 | 15-cis-Phytoene => 9,9'-Di-cis-zeta-carotene + 4 H+ | cytosol | 1.14.99.- | sva:SVA_2656 | -
rxn03282_c: rxn03282 | 5beta-Cholestane-3alpha,7alpha,26-triol + NAD <=> 3alpha,7alpha-Dihydroxy-5beta-cholestan-26-al + NADH + H+ | cytosol | 1.1.1.1 | std:SPPN_10495 | -
rna_rxn: RNA transcription | 0.5 CTP + 0.5 UTP + 2 ATP + 0.5 GTP + H2O => RNA transcription + 2 ADP + 2 Phosphate + PPi | cytosol | - | - | -
rxn10280_c: palmitoyl-UDP-glucosyltransferase (monoglucosyl) | 1,2-Diacyl-sn-glycerol dihexadecanoyl + UDP-glucose <=> Monoglucosyl-1,2 dipalmitoylglycerol + UDP | cytosol | - | - | -
lipid_rxn: Lipid composition | 0.005 Diglucosyl-1,2 dipalmitoylglycerol + 0.005 Phosphatidylglycerophosphate ditetradecanoyl + 0.005 Phosphatidylglycerophosphate dihexadecanoyl + 0.005 Phosphatidylglycerol dioctadecanoyl + 0.005 Diglucosyl-1,2 dimyristoylglycerol + 0.005 Monoglucosyl-1,2 dipalmitoylglycerol + 0.005 Monoglucosyl-1,2 dimyristoylglycerol => Lipid | cytosol | - | - | -
rxn10271_c: palmitoyl-UDP-glucosyltransferase (diglucosyl) | UDP-glucose + Monoglucosyl-1,2 dipalmitoylglycerol <=> UDP + Diglucosyl-1,2 dipalmitoylglycerol | cytosol | - | - | -
rxn34879_c: diacylglycerol kinase (n-C16:0) | ATP + 1,2-Diacyl-sn-glycerol dihexadecanoyl <=> ADP + 1,2-dihexadecanoyl-sn-glycerol 3-phosphate | cytosol | 2.7.1.107 | - | -
rxn09126_c: Phospholipase A1 (phosphatidate, n-C16:0) (periplasm) | 1,2-dihexadecanoyl-sn-glycerol 3-phosphate + H2O <=> 2-hexadecanoyl-sn-glycerol 3-phosphate + H+ + Palmitate | cytosol | 3.1.1.32 | - | -
rxn08820_c: Lysophospholipase L2 (2-acylglycerophosphotidate, n-C16:0) | H2O + 2-hexadecanoyl-sn-glycerol 3-phosphate <=> 2 H+ + Glycerol-3-phosphate + Palmitate | cytosol | 3.1.1.5 | - | -
rxn09109_c: Phosphatidylglycerol synthase (n-C14:0) | CDP-1,2-ditetradecanoylglycerol + Glycerol-3-phosphate <=> Phosphatidylglycerophosphate ditetradecanoyl + CMP | cytosol | 2.7.8.5 | - | -
rxn08818_c: Lysophospholipase L2 (2-acylglycerophosphotidate, n-C14:0) | 2-tetradecanoyl-sn-glycerol 3-phosphate + H2O <=> Myristic acid + 2 H+ + Glycerol-3-phosphate | cytosol | 3.1.1.5 | - | -
rxn08801_c: Lysophospholipase L1 (2-acylglycerophosphotidate, n-C18:0) (periplasm) | 1-octadecanoyl-sn-glycerol 3-phosphate + H2O <=> H+ + Glycerol-3-phosphate + ocdca | cytosol | 3.1.1.5 | - | -
rxn09111_c: Phosphatidylglycerol synthase (n-C16:0) | CDP-1,2-dihexadecanoylglycerol + Glycerol-3-phosphate <=> Phosphatidylglycerophosphate dihexadecanoyl + CMP | cytosol | 2.7.8.5 | - | -
rxn09149_c: Phospholipase A2 (phosphatidate, n-C18:0) (periplasm) | H2O + 1,2-dioctadecanoyl-sn-glycerol 3-phosphate <=> 2 H+ + ocdca + 1-octadecanoyl-sn-glycerol 3-phosphate | cytosol | 3.1.1.4 | - | -
rxn09124_c: Phospholipase A1 (phosphatidate, n-C14:0) (periplasm) | H2O + 1,2-ditetradecanoyl-sn-glycerol 3-phosphate <=> H+ + Myristic acid + 2-tetradecanoyl-sn-glycerol 3-phosphate | cytosol | 3.1.1.32 | - | -
rxn08202_c: CDP-Diacylglycerol pyrophostatase (n-C16:0) | CDP-1,2-dihexadecanoylglycerol + H2O <=> CMP + H+ + 1,2-dihexadecanoyl-sn-glycerol 3-phosphate | cytosol | 3.6.1.26 | - | -
rxn10106_c: Fatty acid oxidation (octadecanoate) | 8 NADH + PPi + AMP + 9 Acetyl-CoA + 9 H+ + 8 FADH2 => ocdca + 8 H2O + ATP + 8 NAD + 9 CoA + 8 FAD | cytosol | - | - | -
dna_rxn: DNA replication | dATP + 0.5 dCTP + TTP + 0.5 dGTP + 4 ATP + H2O => DNA replication + 4 ADP + 4 Phosphate + PPi | cytosol | - | - | -
rxn08295_c: diacylglycerol kinase (n-C14:0) | 1,2-Diacyl-sn-glycerol ditetradecanoyl + ATP <=> 1,2-ditetradecanoyl-sn-glycerol 3-phosphate + ADP | cytosol | 2.7.1.107 | - | -
rxn08200_c: CDP-Diacylglycerol pyrophostatase (n-C14:0) | CDP-1,2-ditetradecanoylglycerol + H2O <=> CMP + H+ + 1,2-ditetradecanoyl-sn-glycerol 3-phosphate | cytosol | 3.6.1.26 | - | -
rxn18910_c: Sodium Pump | H2O [extracellular] + ATP [cytosol] + 2 K+ [extracellular] + 3 Na+ [extracellular] <=> 2 K+ [cytosol] + ADP [cytosol] + Phosphate [cytosol] + H+ [cytosol] + 3 Na+ [cytosol] | several | 3.6.3.9, 7.2.2.l | - | -
rxn10105_c: Fatty acid oxidation (tetradecanoate) | 6 NADH + PPi + AMP + 7 Acetyl-CoA + 7 H+ + 6 FADH2 => 6 H2O + ATP + 6 NAD + 7 CoA + 6 FAD + Myristic acid | cytosol | - | - | -
cofactor_rxn: Cofactor Pool | 0.005 Ca2+ + 0.005 BIOT + 0.005 PAN + 0.005 Pyridoxol + 0.005 Folate + 0.005 Nicotinamide + 0.005 ABEE + 0.005 Riboflavin + 0.005 Thiamin + 0.005 Co2+ + 0.005 Mn2+ + 0.005 Mg + 0.005 Na+ + 0.005 Fe2+ + 0.005 K+ + 0.005 Cl- + 0.005 Acetyl-CoA + 0.0005 CoA + 0.0005 FAD + 0.005 NAD + 0.005 NADH + 0.005 NADP + 0.005 NADPH + 0.005 ATP + 0.005 ADP + 0.5 Phosphate + 0.005 PPi + 0.005 GTP + 0.005 GDP => Cofactor Pool | cytosol | - | - | -
rxn10104_c: Fatty acid oxidation (n-C16:0) | 7 NADH + PPi + AMP + 8 Acetyl-CoA + 8 H+ + 7 FADH2 => 7 H2O + ATP + 7 NAD + 8 CoA + 7 FAD + Palmitate | cytosol | - | - | -
rxn10281_c: myristoyl-UDP-glucosyltransferase (monoglucosyl) | UDP-glucose + 1,2-Diacyl-sn-glycerol ditetradecanoyl <=> UDP + Monoglucosyl-1,2 dimyristoylglycerol | cytosol | - | - | -
rxn10272_c: myristoyl-UDP-glucosyltransferase (diglucosyl) | Monoglucosyl-1,2 dimyristoylglycerol + UDP-glucose <=> Diglucosyl-1,2 dimyristoylglycerol + UDP | cytosol | - | - | -
rxn34708_c: biotin carboxylase | H2CO3 + Holo-[carboxylase] + ATP <=> Carboxybiotin-carboxyl-carrier protein + ADP + Phosphate + H+ | cytosol | 6.3.4.14 | ngk:NGK_0056 | -
rxn34705_c: Acetyl-Coa Carboxylase (Biotin-Dependent) | Acetyl-CoA + Carboxybiotin-carboxyl-carrier protein <=> Malonyl-CoA + Holo-[carboxylase] | cytosol | 6.4.1.2 | ngk:NGK_0989 or ngk:NGK_0384 | -
rxn08231_c: cardiolipin synthase (periplasmic, n-C18:0) | 2 Phosphatidylglycerol dioctadecanoyl <=> cardiolipin tetraoctadecanoyl + Glycerol | cytosol | - | - | -
rxn08224_c: cardiolipin hydrolase (periplasm, n-C18:0) | cardiolipin tetraoctadecanoyl + H2O <=> 1,2-dioctadecanoyl-sn-glycerol 3-phosphate + Phosphatidylglycerol dioctadecanoyl | cytosol | - | - | -

Genes: esj:SJ05684_b55300, meth:MBMB1_1731, nsf:FAH66_09995, dat:HRM2_16600, vdi:Vdis_2275, ngk:NGK_1784, non:NOS3756_29020, roc:HF520_02550, dwd:DSCW_07450, rli:RLO149_c011420, top:TOPB45_0428, ngo:NGO0793, ngo:NGO1240, pmob:HG718_01310, rpa:RPA0753, taz:TREAZ_1731, brk:CWS35_01960, sno:Snov_3279, ngo:NGO0715, ngk:NGK_0056, ngo:NGO1565, ngo:NGO1980, acti:UA75_05545, art:Arth_2549, dal:Dalk_2742, ngk:NGK_0119, rpc:RPC_0660, ngk:NGK_1000, ngk:NGK_1002, ngk:NGK_1003, nla:NLA_9880, bmyc:DJ92_1849, psf:PSE_3210, ngk:NGK_0442, abs:AZOBR_p440047, hhy:Halhy_4875, vim:GWK91_14365, sdn:Sden_3517, ngk:NGK_0298, rxy:Rxyl_1354, thg:TCELL_1277, emi:Emin_1130, met:M446_4990, ngk:NGK_0989, ngk:NGK_0384, ngk:NGK_1115, bbat:Bdt_1797, ngo:NGO1896, fbt:D770_06270, nmz:NMBNZ0533_0083, pfla:Pflav_073950, salo:EF888_15515, ngk:NGK_0494, ccro:CMC5_062170, pep:AQ505_20000, cap:CLDAP_13880, lje:BUE77_07795, ngo:NGO0059, ngo:NGO1236, rub:GBA63_11955, nme:NMB1576, ret:RHE_CH00029, mro:MROS_1678, ngo:NGO1716, app:CAP2UW1_1847, mhas:MHAS_02118, afa:UZ73_16120, ngo:NGO1231, cph:Cpha266_2341, nme:NMB1057, ngk:NGK_0941, ngo:NGO0565, syw:SYNW1841, ngk:NGK_0150, ngk:NGK_2512, ngk:NGK_0874, ngk:NGK_0885, ngo:NGO0562, aqs:DKK66_00210, sta:STHERM_c19760, nme:NMB0336, hpar:AL518_20325, tah:SU86_006525, step:IC006_1623, ngk:NGK_2488, vei:Veis_0353, sva:SVA_2656, std:SPPN_10495